One subsystem of Serratia_liquefaciens_S38_bc38_testmultiplegenomes (TheMEMOLab/SalmonMicrobialGenomeAtlas_SMGA), a genome-scale metabolic model of Serratia liquefaciens: 11 reactions and 16 genes.
The model file names no subsystems; reactions are grouped by the subsystem or pathway that their identifiers have in BiGG, VMH, KEGG or MetaCyc, so a group may be only a fragment of its pathway.

1. 2R 3S 3 methylmalate NAD plus oxidoreductase, EC 1.1.1.85
   CO2 + NADH + 2-Oxobutanoate ⇌ NAD+ + D-erythro-3-Methylmalate  (cytosol)
   Genes: Serratia_liquefaciens_S38_bc38__testmultiplegenomes.RAST.CDS.2323

2. L Valine pyruvate aminotransferase, EC 2.6.1.66
   Pyruvate + L-Valine ⇌ L-Alanine + 3-Methyl-2-oxobutanoate  (cytosol)
   Genes: Serratia_liquefaciens_S38_bc38__testmultiplegenomes.RAST.CDS.2976

3. acetyl CoA 3 methyl 2 oxobutanoate C acetyltransferase thioester hydrolysing carboxymethyl forming, EC 2.3.3.13, 4.1.3.12
   H2O + Acetyl-CoA + 3-Methyl-2-oxobutanoate → H+ + CoA + 3-Carboxy-3-hydroxy-4-methylpentanoate  (cytosol)
   Genes: Serratia_liquefaciens_S38_bc38__testmultiplegenomes.RAST.CDS.1083 or Serratia_liquefaciens_S38_bc38__testmultiplegenomes.RAST.CDS.2322

4. 2 Isopropylmalate hydro lyase, EC 4.2.1.33
   3-Carboxy-3-hydroxy-4-methylpentanoate ⇌ H2O + 2-Isopropylmaleate  (cytosol)
   Genes: Serratia_liquefaciens_S38_bc38__testmultiplegenomes.RAST.CDS.2325 or (Serratia_liquefaciens_S38_bc38__testmultiplegenomes.RAST.CDS.2324 and Serratia_liquefaciens_S38_bc38__testmultiplegenomes.RAST.CDS.2325) or Serratia_liquefaciens_S38_bc38__testmultiplegenomes.RAST.CDS.2324

5. 3 Isopropylmalate hydro lyase, EC 4.2.1.33
   3-Carboxy-2-hydroxy-4-methylpentanoate ⇌ H2O + 2-Isopropylmaleate  (cytosol)
   Genes: Serratia_liquefaciens_S38_bc38__testmultiplegenomes.RAST.CDS.2325 or (Serratia_liquefaciens_S38_bc38__testmultiplegenomes.RAST.CDS.2324 and Serratia_liquefaciens_S38_bc38__testmultiplegenomes.RAST.CDS.2325) or Serratia_liquefaciens_S38_bc38__testmultiplegenomes.RAST.CDS.2324

6. 3 Isopropylmalate NAD plus oxidoreductase, EC 1.1.1.85
   NAD+ + 3-Carboxy-2-hydroxy-4-methylpentanoate ⇌ H+ + NADH + 3-Carboxy-4-methyl-2-oxopentanoate  (cytosol)
   Genes: Serratia_liquefaciens_S38_bc38__testmultiplegenomes.RAST.CDS.2323

7. R01652
   H+ + 3-Carboxy-4-methyl-2-oxopentanoate → CO2 + 4-Methyl-2-oxopentanoate  (cytosol)
   Genes: unknown gene

8. 2 3 Dihydroxy 3 methylbutanoate NADP plus oxidoreductase isomerizing, EC 1.1.1.86
   NADP+ + (R)-2,3-Dihydroxy-3-methylbutanoate ⇌ H+ + NADPH + 2-Oxo-3-hydroxyisovalerate  (cytosol)
   Genes: Serratia_liquefaciens_S38_bc38__testmultiplegenomes.RAST.CDS.3207

9. 2 3 Dihydroxy 3 methylpentanoate NADP plus oxidoreductase isomerizing, EC 1.1.1.86
   NADP+ + (R)-2,3-Dihydroxy-3-methylpentanoate ⇌ H+ + NADPH + (R)-3-Hydroxy-3-methyl-2-oxopentanoate  (cytosol)
   Genes: Serratia_liquefaciens_S38_bc38__testmultiplegenomes.RAST.CDS.3207

10. 2 3 Dihydroxy 3 methylpentanoate hydro lyase, EC 4.2.1.9
   (R)-2,3-Dihydroxy-3-methylpentanoate → H2O + (S)-3-Methyl-2-oxopentanoate  (cytosol)
   Genes: Serratia_liquefaciens_S38_bc38__testmultiplegenomes.RAST.CDS.2361 or Serratia_liquefaciens_S38_bc38__testmultiplegenomes.RAST.CDS.3203

11. pyruvate 2 oxobutanoate acetaldehydetransferase decarboxylating, EC 2.2.1.6
   H+ + Pyruvate + 2-Oxobutanoate → CO2 + (S)-2-Aceto-2-hydroxybutanoate  (cytosol)
   Genes: Serratia_liquefaciens_S38_bc38__testmultiplegenomes.RAST.CDS.4433 or (Serratia_liquefaciens_S38_bc38__testmultiplegenomes.RAST.CDS.2334 or Serratia_liquefaciens_S38_bc38__testmultiplegenomes.RAST.CDS.3200 or Serratia_liquefaciens_S38_bc38__testmultiplegenomes.RAST.CDS.2319) or (Serratia_liquefaciens_S38_bc38__testmultiplegenomes.RAST.CDS.2335 or Serratia_liquefaciens_S38_bc38__testmultiplegenomes.RAST.CDS.3201 or Serratia_liquefaciens_S38_bc38__testmultiplegenomes.RAST.CDS.2318)

Subsystem: Valine, leucine and isoleucine biosynthesis